One subsystem of Path2Models BMID000000142839, a genome-scale metabolic model of Bacillus amyloliquefaciens Y2: 10 reactions and 12 genes.
The model assigns no subsystems; reactions are grouped by the KEGG pathway of their KEGG reaction, so a group may be only a fragment of its pathway. Arrows are two-way because the pipeline did not curate directions.

- 2 H(+) + 3 H2O + 3 NADP(+) + hydrogen selenide <-> 5 H(+) + selenous acid + 3 NADPH in the intracellular. Hydrogen selenide:NADP+ oxidoreductase (EC 1.8.1.2, 1.8.1.9), encoded by MUS_0308 or MUS_2546 or MUS_3505 or MUS_3817.
- H(+) + L-alanine zwitterion + an oxidized electron acceptor + hydrogen selenide <-> AH2 + L-selenocysteine zwitterion in the intracellular. L-selenocysteine selenide-lyase (L-alanine-forming) (EC 4.4.1.16), encoded by MUS_3570.
- H(+) + O-phosphonato-L-homoserine(2-) + L-selenocysteine zwitterion <-> H(+) + L-selenocystathionine + phosphate in the intracellular. O-phosphorylhomoserine:selenocysteine Se-(3-amino-3-carboxypropyl)transferase (EC 2.5.1.-, 2.5.1.48), encoded by MUS_1237.
- H(+) + L-selenocystathionine + succinate(2-) <-> L-selenocysteine zwitterion + O-succinyl-L-homoserinate(1-) in the intracellular. O4-succinyl-L-homoserine:L-selenocysteine Se-(3-amino-3-carboxypropyl)transferase (EC 2.5.1.48), encoded by MUS_1237.
- 2 H(+) + NH4(+) + pyruvate + selenohomocysteine <-> 2 H(+) + L-selenocystathionine + H2O in the intracellular. Selenocystathionine L-homocysteine-lyase (deaminating) (EC 4.4.1.8), encoded by MUS_1238 or MUS_3434.
- 2 H(+) + selenic acid + ATP <-> 2 H(+) + diphosphate(3-) + adenosine 5'-phosphoselenate in the intracellular. ATP:selenate adenylyltransferase (EC 2.7.7.4), encoded by MUS_1709.
- diphosphate(3-) + AMP + Sem-tRNA(Met) <-> L-selenomethionine + ATP + tRNA(Met) in the intracellular. Selenomethionine:tRNAMet ligase (AMP-forming) (EC 6.1.1.10), encoded by MUS_0044.
- 5 H(+) + L-selenomethionine + tetrahydropteroyltri-L-glutamate(4-) <-> 5 H(+) + selenohomocysteine + 5-methyltetrahydropteroyltri-L-glutamate(4-) in the intracellular. 5-methyltetrahydropteroyltri-L-glutamate:L-selenohomocysteine Se-methyltransferase (EC 2.1.1.13, 2.1.1.14), encoded by MUS_1400 or MUS_4294.
- H2O + Se-methyl-L-selenocysteine zwitterion <-> NH4(+) + pyruvate + methylselenol in the intracellular. Se-methyl-L-selenocysteine methaneselenol-lyase (deaminating; pyruvate-forming) (EC 4.4.1.16), encoded by MUS_3570.
- 2 H2O + 2 NADP(+) + methylselenol <-> 2 H(+) + Methylselenic acid + 2 NADPH in the intracellular. methaneselenol:NADP+ oxidoreductase (EC 1.8.1.9), encoded by MUS_0308 or MUS_2546 or MUS_3505 or MUS_3817.

Subsystem: Selenocompound metabolism